Thiamine metabolism in Escherichia coli 99 0670
Subsystem of AGORA2 Escherichia coli 99 0670, a genome-scale metabolic model of Escherichia coli 99 0670, version 2.01. It holds 15 reactions and 22 genes.

1. 4-amino-5-hydroxymethyl-2-methylpyrimidine synthetase
   5-amino-1-(5-phospho-D-ribosyl)imidazole + Water -> 4-Amino-5-hydroxymethyl-2-methylpyrimidine + glycolaldehyde + 0.5 O2 + hydrogenphosphate  (cytosol)
   Genes: BC77_RS01385

2. hydroxymethylpyrimidine kinase (ATP), EC 2.7.1.49
   4-Amino-5-hydroxymethyl-2-methylpyrimidine + ATP -> 4-Amino-2-methyl-5-phosphomethylpyrimidine + ADP + proton  (cytosol)
   Genes: BC77_RS10550

3. phosphomethylpyrimidine kinase, EC 2.7.4.7
   4-Amino-2-methyl-5-phosphomethylpyrimidine + ATP -> 2-Methyl-4-amino-5-hydroxymethylpyrimidine diphosphate + ADP  (cytosol)
   Genes: 1005423.3.2968_18.peg

4. thiamine-phosphate diphosphorylase, EC 2.5.1.3
   2-Methyl-4-amino-5-hydroxymethylpyrimidine diphosphate + 4-Methyl-5-(2-phosphoethyl)-thiazole + proton -> Diphosphate + Thiamin monophosphate  (cytosol)
   Genes: BC77_RS01390

5. Thiamin Phosphatase, EC 3.1.3.1, 3.1.3.100, 3.1.3.2
   Water + Thiamin monophosphate -> hydrogenphosphate + Thiamin  (cytosol)
   Genes: WP_001302045.1

6. thiamine kinase, EC 2.7.1.89
   ATP + Thiamin -> ADP + proton + Thiamin monophosphate  (cytosol)
   Genes: BC77_RS15910 or WP_001116570.1

7. thiamine-phosphate kinase, EC 2.7.4.16
   ATP + Thiamin monophosphate -> ADP + Thiamine diphosphate  (cytosol)
   Genes: WP_000742111.1 or BC77_RS20460

8. Thiamine-phosphate diphosphorylase
   2-Methyl-4-amino-5-hydroxymethylpyrimidine diphosphate + 4-Methyl-5-[2-(phosphonooxy)ethyl]-1,3-thiazole-2-carboxylate + 2 proton <-> Carbon dioxide + Diphosphate + Thiamin monophosphate  (cytosol)
   Genes: 1005423.3.4955_5.peg

9. thiaminase, EC 3.5.99.2
   Water + Thiamin -> 4-Amino-5-hydroxymethyl-2-methylpyrimidine + 4-Methyl-5-(2-hydroxyethyl)-thiazole + proton  (cytosol)
   Genes: BC77_RS19275 or WP_001237072.1

10. hydroxyethylthiazole kinase, EC 2.7.1.50
   4-Methyl-5-(2-hydroxyethyl)-thiazole + ATP -> 4-Methyl-5-(2-phosphoethyl)-thiazole + ADP + proton  (cytosol)
   Genes: WP_001195634.1 or BC77_RS10545

11. 4-amino-2-methyl-5-phosphomethylpyrimidine synthetase
   5-amino-1-(5-phospho-D-ribosyl)imidazole + Water + Nicotinamide adenine dinucleotide -> 4-Amino-2-methyl-5-phosphomethylpyrimidine + 2 Formate + 3 proton + Nicotinamide adenine dinucleotide - reduced  (cytosol)

12. 4-amino-2-methyl-5-phosphomethylpyrimidine synthetase
   5-amino-1-(5-phospho-D-ribosyl)imidazole + S-Adenosyl-L-methionine -> 4-Amino-2-methyl-5-phosphomethylpyrimidine + carbon monoxide + 5-Deoxyadenosine + Formate + 2 proton + L-methionine  (cytosol)
   Genes: 1005423.3.4956_16.peg

13. tRNA uracil 4-sulfurtransferase
   Adenylyl-[ThiS protein] + S-sulfanylcysteine-[IscS protein] + Nicotinamide adenine dinucleotide phosphate - reduced <-> AMP + HS-[IscS protein] + Nicotinamide adenine dinucleotide phosphate + Thiocarboxy-[ThiS protein]  (cytosol)
   Genes: 1005423.3.753_15.peg

14. Thiazole synthase
   1-deoxy-D-xylulose 5-phosphate + Iminoglycine + Thiocarboxy-[ThiS protein] <-> 2-[(2R,5Z)-2-Carboxy-4-methylthiazol-5(2H)-ylidene]ethyl phosphate + 2 Water + proton + [ThiS protein]  (cytosol)
   Genes: 1005423.3.4952.peg

15. thiazole phosphate synthesis
   ATP + L-cysteine + 1-deoxy-D-xylulose 5-phosphate + L-tyrosine -> 4-Hydroxy-benzyl alcohol + 4-Methyl-5-(2-phosphoethyl)-thiazole + L-alanine + AMP + Carbon dioxide + Water + proton + Diphosphate  (cytosol)
   Genes: (WP_001166238.1 or BC77_RS01400) and BC77_RS01405 and unknown gene and WP_000144581.1 and BC77_RS01395 and unknown gene